Inorganic Ion Transport and Metabolism in an organism or community that the file does not name
Subsystem of model (Unsaif/metabolic_modelling_advancements), a genome-scale metabolic model of an organism or community that the file does not name. It holds 29 reactions and 20 genes.
The model file names no subsystems; reactions are grouped by the subsystem or pathway that their identifiers have in BiGG, VMH, KEGG or MetaCyc, so a group may be only a fragment of its pathway.

- H+ [cytosol] + 2 Chloride [periplasm] -> 2 Chloride [cytosol] + H+ [periplasm]. Chloride transport out via proton antiport (2:1) (periplasm), no gene assigned.
- ATP [cytosol] + Co2+ [cytosol] + H2O [cytosol] -> ADP [cytosol] + H+ [cytosol] + Phosphate [cytosol] + Co2+ [periplasm]. Cobalt (Co+2) ABC transporter (periplasm), encoded by NP_216508.1 or NP_218260.1.
- Co2+ [cytosol] + H+ [periplasm] -> H+ [cytosol] + Co2+ [periplasm]. Cobalt (Co+2) transport out via proton antiport (periplasm), encoded by NP_216541.1.
- ATP [cytosol] + Cu2+ [cytosol] + H2O [cytosol] -> ADP [cytosol] + H+ [cytosol] + Phosphate [cytosol] + Cu2+ [periplasm]. Copper (Cu+2) ABC transporter (periplasm) (EC 3.6.3.4), encoded by NP_216508.1.
- Reduced FMN + Methanesulfonate + O2 -> Formaldehyde + FMN + H+ + H2O + Sulfite in the cytosol. FMNH2-dependent monooxygenase (methanesulfonate) (EC 1.14.14.5), encoded by NP_215306.1.
- ATP [cytosol] + H2O [cytosol] + Fe2+ [periplasm] -> ADP [cytosol] + Fe2+ [cytosol] + H+ [cytosol] + Phosphate [cytosol]. Iron (II) transport via ABC system (periplasm), encoded by NP_214592.1 or NP_216956.1.
- Fe2+ [periplasm] + H+ [periplasm] -> Fe2+ [cytosol] + H+ [cytosol]. Iron (II) transport in via proton symport (periplasm), encoded by YP_177767.1.
- ATP [cytosol] + H2O [cytosol] + Fe-enterobactin [periplasm] -> ADP [cytosol] + Fe-enterobactin [cytosol] + H+ [cytosol] + Phosphate [cytosol]. Fe-enterobactin transport via ABC system (periplasm) (EC 3.6.3.34), no gene assigned.
- FADH2 + 2 Fe-enterobactin -> 2 Enterochelin + FAD + 2 Fe2+ + 2 H+ in the cytosol. Fe-enterobactin reduction (Fe(III)-unloading), no gene assigned.
- Enterochelin [periplasm] + H+ [periplasm] -> H+ [cytosol] + Enterochelin [extracellular space]. Enterochelin transport (secretion periplasm), encoded by YP_177768.1.
- ATP [cytosol] + H2O [cytosol] + Magnesium [periplasm] -> ADP [cytosol] + H+ [cytosol] + Magnesium [cytosol] + Phosphate [cytosol]. Magnesium (Mg+2) ABC transporter (ubtake, periplasm) (EC 3.6.3.2), encoded by NP_214876.1 or NP_216327.1.
- Mn2+ [cytosol] + H+ [periplasm] -> H+ [cytosol] + Mn2+ [periplasm]. Manganese (Mn+2) transport out via proton antiport (periplasm), encoded by NP_216541.1.
- ATP [cytosol] + H2O [cytosol] + Molybdate [periplasm] -> ADP [cytosol] + H+ [cytosol] + Molybdate [cytosol] + Phosphate [cytosol]. Molybdate transport via ABC system (periplasm) (EC 3.6.3.29), encoded by NP_216373.1 and NP_216375.1.
- 2 Sodium [cytosol] + 3 H+ [periplasm] -> 3 H+ [cytosol] + 2 Sodium [periplasm]. Sodium proton antiporter (H:NA is 1.5) (periplasm), encoded by YP_177899.1.
- Ammonium [periplasm] <-> Ammonium [cytosol]. Ammonia reversible transport (periplasm), spontaneous (no gene).
- ATP [cytosol] + H2O [cytosol] + Nickel [cytosol] -> ADP [cytosol] + H+ [cytosol] + Phosphate [cytosol] + Nickel [periplasm]. Nickle (Ni+2) ABC transporter (periplasm) (EC 3.6.3.24), encoded by NP_216508.1.
- Nickel [cytosol] + H+ [periplasm] -> H+ [cytosol] + Nickel [periplasm]. Nickle (Ni+2) transport out via proton antiport (periplasm), encoded by NP_216541.1.
- ATP [cytosol] + H2O [cytosol] + Phosphate [periplasm] -> ADP [cytosol] + H+ [cytosol] + 2 Phosphate [cytosol]. Phosphate transport via ABC system (uptake, periplasm) (EC 3.6.3.27), encoded by NP_215444.1 and NP_215445.2 and NP_215448.1 and YP_177770.1.
- ATP [cytosol] + H2O [cytosol] + Salmochelin-S4-Fe-III [periplasm] -> ADP [cytosol] + H+ [cytosol] + Phosphate [cytosol] + Salmochelin-S4-Fe-III [cytosol]. Salmochelin S4 Fe III transport via ABC system periplasm, no gene assigned.
- FADH2 + 2 Salmochelin-S4-Fe-III -> FAD + 2 Fe2+ + 2 H+ + 2 Salmochelin-S4 in the cytosol. Salmochelin S4 Fe III reduction Fe III unloading, no gene assigned.
- H+ [periplasm] + Salmochelin-S4 [periplasm] -> H+ [cytosol] + Salmochelin-S4 [extracellular space]. Salmochelin S4 transport secretion periplasm, no gene assigned.
- H+ [periplasm] + Sulfate [periplasm] -> H+ [cytosol] + Sulfate [cytosol]. Sulfate transport in via proton symport (periplasm to cytoplasm), no gene assigned.
- ATP [cytosol] + H2O [cytosol] + Zinc [cytosol] -> ADP [cytosol] + H+ [cytosol] + Phosphate [cytosol] + Zinc [periplasm]. Zinc (Zn+2) ABC transporter, efflux (periplasm) (EC 3.6.3.5), encoded by NP_216508.1.
- Zinc [cytosol] + H+ [periplasm] -> H+ [cytosol] + Zinc [periplasm]. Zinc (Zn+2) transport out via proton antiport (periplasm), encoded by NP_216541.1.
- ATP [cytosol] + Cadmium [cytosol] + H2O [cytosol] -> ADP [cytosol] + H+ [cytosol] + Phosphate [cytosol] + Cadmium [periplasm]. Cadmium (Cd+2) ABC transporter (periplasm) (EC 3.6.3.46), encoded by NP_216508.1.
- Cadmium [periplasm] -> Cadmium [cytosol]. Cadmium (+2) transport in via permease (no H+), no gene assigned.
- Cadmium [cytosol] + H+ [periplasm] -> H+ [cytosol] + Cadmium [periplasm]. Cadmium (Cd+2) transport out via proton antiport (periplasm), encoded by NP_216541.1.
- H+ [periplasm] + Potassium [periplasm] -> H+ [cytosol] + Potassium [cytosol]. Potassium transport in via proton symport (periplasm), encoded by YP_177900.1.
- Potassium [cytosol] + H+ [periplasm] -> H+ [cytosol] + Potassium [periplasm]. Potassium transport out via proton antiport (periplasm), encoded by NP_217716.1 or NP_217754.1.